Transport in Staphylococcus aureus subsp. aureus 11819-97
Subsystem of 1123523.3 (emmamglass/PATHGENN), a genome-scale metabolic model of Staphylococcus aureus subsp. aureus 11819-97. It holds 32 reactions.
The model file names no subsystems; reactions are grouped by the subsystem or pathway that their identifiers have in BiGG, VMH, KEGG or MetaCyc, so a group may be only a fragment of its pathway.

1. tryptophan uptake
   L-Tryptophan [extracellular] -> L-Tryptophan [cytosol]

2. L-histidine transport via diffusion (extracellular to periplasm)
   L-Histidine [extracellular] -> L-Histidine [cytosol]

3. Pyridoxine active transporter
   Pyridoxol [extracellular] + H2O [cytosol] + ATP [cytosol] -> ADP [cytosol] + Phosphate [cytosol] + H+ [cytosol] + Pyridoxol [cytosol]

4. L-cysteine transport via diffusion (extracellular to periplasm)
   L-Cysteine [extracellular] -> L-Cysteine [cytosol]

5. Hypoxanthine transport via diffusion (extracellular to periplasm)
   HYXN [extracellular] -> HYXN [cytosol]

6. -
   L-Glutamate [extracellular] + L-Proline [extracellular] -> L-Glutamate [cytosol] + L-Proline [cytosol]

7. Folate Transport (Plasma Membrane)
   Folate [extracellular] -> Folate [cytosol]

8. magnesium transport in/out via permease (no H+), EC 1.A.35.-.-
   Mg [extracellular] -> Mg [cytosol]

9. L-methionine transport via diffusion (extracellular to periplasm)
   L-Methionine [extracellular] -> L-Methionine [cytosol]

10. manganese transport in via permease (no H+)
   Mn2+ [extracellular] -> Mn2+ [cytosol]

11. L-Leucine Transport In Via Sodium Symport
   L-Leucine [extracellular] + Na+ [extracellular] -> Na+ [cytosol] + L-Leucine [cytosol]

12. chloride (Cl-1) transport via diffusion (extracellular to periplasm)
   Cl- [extracellular] -> Cl- [cytosol]

13. L-leucine transport via diffusion (extracellular to periplasm)
   L-Leucine [extracellular] -> L-Leucine [cytosol]

14. cobalt (Co+2) transport via diffusion (extracellular to periplasm)
   Co2+ [extracellular] -> Co2+ [cytosol]

15. L-isoleucine transport via diffusion (extracellular to periplasm)
   L-Isoleucine [extracellular] -> L-Isoleucine [cytosol]

16. phosphate transport via diffusion (extracellular to periplasm)
   Phosphate [extracellular] -> Phosphate [cytosol]

17. L-tyrosine transport via diffusion (extracellular to periplasm)
   L-Tyrosine [extracellular] -> L-Tyrosine [cytosol]

18. Riboflavin permease
   Riboflavin [extracellular] -> Riboflavin [cytosol]

19. Nicotinamide Transport
   Nicotinamide [extracellular] -> Nicotinamide [cytosol]

20. L-arginine transport via diffusion
   L-Arginine [extracellular] -> L-Arginine [cytosol]

21. L-lysine transport via diffusion (extracellular to periplasm)
   L-Lysine [extracellular] -> L-Lysine [cytosol]

22. Trans-Rxnbwi-115362.Ce.Maizeexp.Val_Val
   L-Valine [extracellular] -> L-Valine [cytosol]

23. calcium (Ca+2) transport via diffusion (extracellular to periplasm)
   Ca2+ [extracellular] -> Ca2+ [cytosol]

24. TRANS-RXN0-240.cp
   BIOT [extracellular] -> BIOT [cytosol]

25. Potassium uptake, EC 1.A.1.-.-
   K+ [extracellular] -> K+ [cytosol]

26. Trans-Rxnbwi-115362.Ce.Maizeexp.Gly_Gly
   Glycine [extracellular] -> Glycine [cytosol]

27. L-glutamine transport via diffusion (extracellular to periplasm)
   L-Glutamine [extracellular] -> L-Glutamine [cytosol]

28. L-serine transport via diffusion (extracellular to periplasm)
   L-Serine [extracellular] -> L-Serine [cytosol]

29. L-phenylalanine transport via diffusion (extracellular to periplasm)
   L-Phenylalanine [extracellular] -> L-Phenylalanine [cytosol]

30. Trans-Rxnbwi-115362.Ce.Maizeexp.Asn_Asn
   L-Asparagine [extracellular] -> L-Asparagine [cytosol]

31. L-threonine transport via diffusion (extracellular to periplasm)
   L-Threonine [extracellular] -> L-Threonine [cytosol]

32. glucose transport via diffusion (extracellular to periplasm)
   D-Glucose [extracellular] -> D-Glucose [cytosol]